pyruvate fermentation to (R)-acetoin II in an organism or community that the file does not name
Subsystem of AOryzifermentans (Anna-cell/mimeco), a genome-scale metabolic model of an organism or community that the file does not name. It holds 9 reactions and 7 genes.

reaction | equation | compartment | EC | gene rule | PMID
pyruvate:pyruvate acetaldehydetransferase (decarboxylating) | H+ + 2 Pyruvate => CO2 + ALCTT | cytosol | 2.2.1.6, 4.1.3.18 | WP_006117449.1 or WP_089178565.1 | -
2-Acetolactate carboxy-lyase | H+ + ALCTT => CO2 + ACTN | cytosol | 4.1.1.5 | WP_035352548.1 | -
2-Acetolactate pyruvate-lyase (carboxylating) | ALCTT + TPP <=> Pyruvate + 2-Hydroxyethyl-ThPP | cytosol | 2.2.1.6, 4.1.3.18 | WP_006117449.1 or WP_089178565.1 | -
pyruvate:thiamin diphosphate acetaldehydetransferase (decarboxylating) | H+ + Pyruvate + TPP => CO2 + 2-Hydroxyethyl-ThPP | cytosol | 4.1.1.1 | ((WP_006117449.1 or WP_089178565.1) and (WP_035354178.1 or WP_063354007.1) and WP_089178949.1) or WP_006115789.1 | -
(S)-2-Aceto-2-hydroxybutanoate pyruvate-lyase (carboxylating) | 2-Hydroxyethyl-ThPP + 2-Oxobutyrate <=> TPP + 2-Aceto-2-hydroxybutanoate | cytosol | 2.2.1.6, 4.1.3.18 | WP_006117449.1 or WP_089178565.1 | -
(S)-2-Acetolactate pyruvate-lyase (carboxylating) | TPP + (2S)-2-hydroxy-2-methyl-3-oxobutanoate <=> Pyruvate + 2-Hydroxyethyl-ThPP | cytosol | 2.2.1.6, 4.1.3.18 | WP_006117449.1 or WP_089178565.1 | -
pyruvate:2-oxobutanoate acetaldehydetransferase (decarboxylating) | H+ + Pyruvate + 2-Oxobutyrate => CO2 + 2-Aceto-2-hydroxybutanoate | cytosol | 2.2.1.6, 4.1.3.18 | WP_006117449.1 or WP_089178565.1 | -
pyruvate:pyruvate acetaldehydetransferase (decarboxylating) | H+ + 2 Pyruvate => CO2 + (2S)-2-hydroxy-2-methyl-3-oxobutanoate | cytosol | 2.2.1.6, 4.1.3.18 | WP_006117449.1 or WP_089178565.1 | -
(S)-2-Hydroxy-2-methyl-3-oxobutanoate carboxy-lyase | H+ + (2S)-2-hydroxy-2-methyl-3-oxobutanoate => CO2 + (-)-acetoin | cytosol | 4.1.1.5 | WP_035352548.1 | -